One subsystem of filtered-Reactions.tbl (DriesClose/Validation-PaRMMoSaHN), a genome-scale metabolic model of an organism or community that the file does not name: 19 reactions and 2 genes.

- CoA + 3-Oxoadipyl-CoA -> Acetyl-CoA + Succinyl-CoA in the cytosol. Succinyl-CoA:acetyl-CoA C-acyltransferase (EC 2.3.1.9, 2.3.1.16), encoded by EGBHEG_13825 or EGBHEG_24725.
- Acetyl-CoA + Propionyl-CoA <-> CoA + 2-Methylacetoacetyl-CoA in the cytosol. acetyl-CoA:propanoyl-CoA 2-C-acetyltransferase (EC 2.3.1.9, 2.3.1.16), encoded by EGBHEG_13825 or EGBHEG_24725.
- Acetyl-CoA + Butyryl-CoA <-> CoA + 3-Oxohexanoyl-CoA in the cytosol. butanoyl-CoA:acetyl-CoA C-butanoyltransferase (EC 2.3.1.9, 2.3.1.16), encoded by EGBHEG_13825 or EGBHEG_24725.
- Acetyl-CoA + Octanoyl-CoA <-> CoA + 3-Oxodecanoyl-CoA in the cytosol. Octanoyl-CoA:acetyl-CoA C-acyltransferase (EC 2.3.1.9, 2.3.1.16), encoded by EGBHEG_13825 or EGBHEG_24725.
- Acetyl-CoA + Myristoyl-CoA <-> CoA + 3-Oxopalmitoyl-CoA in the cytosol. myristoyl-CoA:acetylCoA C-myristoyltransferase (EC 2.3.1.9, 2.3.1.16), encoded by EGBHEG_13825 or EGBHEG_24725.
- Acetyl-CoA + Decanoyl-CoA <-> CoA + 3-Oxododecanoyl-CoA in the cytosol. Decanoyl-CoA:acetyl-CoA C-acyltransferase (EC 2.3.1.9, 2.3.1.16), encoded by EGBHEG_13825 or EGBHEG_24725.
- Acetyl-CoA + Hexanoyl-CoA <-> CoA + 3-Oxooctanoyl-CoA in the cytosol. Hexanoyl-CoA:acetyl-CoA C-acyltransferase (EC 2.3.1.9, 2.3.1.16), encoded by EGBHEG_13825 or EGBHEG_24725.
- CoA + Benzoyl acetyl-CoA <-> H+ + Acetyl-CoA + Benzoyl-CoA in the cytosol. rxn03796 (EC 2.3.1.9, 2.3.1.16), encoded by EGBHEG_13825 or EGBHEG_24725.
- Acetyl-CoA + Acyl-CoA <-> CoA + 3-Oxoacyl-CoA in the cytosol. Acyl-CoA:acetyl-CoA C-acyltransferase (EC 2.3.1.9, 2.3.1.16), encoded by EGBHEG_13825 or EGBHEG_24725.
- Acetyl-CoA + Lauroyl-CoA <-> CoA + 3-Oxotetradecanoyl-CoA in the cytosol. Lauroyl-CoA:acetyl-CoA C-acyltransferase (EC 2.3.1.9, 2.3.1.16), encoded by EGBHEG_13825 or EGBHEG_24725.
- Acetyl-CoA + OPC6-CoA <-> CoA + 3-Oxo-OPC8-CoA in the cytosol. rxn07681 (EC 2.3.1.9, 2.3.1.16), encoded by EGBHEG_13825 or EGBHEG_24725.
- Acetyl-CoA + OPC4-CoA <-> CoA + 3-Oxo-OPC6-CoA in the cytosol. rxn07685 (EC 2.3.1.9, 2.3.1.16), encoded by EGBHEG_13825 or EGBHEG_24725.
- Acetyl-CoA + (+)-7-Isojasmonic acid CoA <-> CoA + 3-Oxo-OPC4-CoA in the cytosol. rxn07689 (EC 2.3.1.9, 2.3.1.16), encoded by EGBHEG_13825 or EGBHEG_24725.
- Acetyl-CoA + (4Z,7Z,10Z,13Z,16Z,19Z)-Docosahexaenoyl-CoA <-> CoA + (6Z,9Z,12Z,15Z,18Z,21Z)-3-Oxotetracosahexa-6,9,12,15,18,21-enoyl-CoA in the cytosol. rxn07727 (EC 2.3.1.9, 2.3.1.16), encoded by EGBHEG_13825 or EGBHEG_24725.
- Acetyl-CoA + (4Z,7Z,10Z,13Z,16Z)-Docosapentaenoyl-CoA <-> CoA + (6Z,9Z,12Z,15Z,18Z)-3-Oxotetracosapenta-6,9,12,15,18-enoyl-CoA in the cytosol. rxn07743 (EC 2.3.1.9, 2.3.1.16), encoded by EGBHEG_13825 or EGBHEG_24725.
- CoA + 7-Methyl-3-oxo-6-octenoyl-CoA <-> Acetyl-CoA + 5-Methylhex-4-enoyl-CoA in the cytosol. 7-methyl-3-oxo-6-octenoyl-CoA:acetyl-CoA C-acyltransferase (EC 2.3.1.9, 2.3.1.16), encoded by EGBHEG_13825 or EGBHEG_24725.
- CoA + 5-Methyl-3-oxo-4-hexenoyl-CoA <-> H+ + Acetyl-CoA + Dimethylacryloyl-CoA in the cytosol. 3-methylcrotonyl-CoA:acetyl-CoA C-acyltransferase (EC 2.3.1.9, 2.3.1.16), encoded by EGBHEG_13825 or EGBHEG_24725.
- CoA + 3alpha,7alpha-Dihydroxy-5beta-24-oxocholestanoyl-CoA -> Propionyl-CoA + Chenodeoxyglycocholoyl-CoA in the cytosol. acetyl-CoA C-acyltransferase, putative / 3-ketoacyl-CoA thiolase, putative (EC 2.3.1.9, 2.3.1.16), encoded by EGBHEG_13825 or EGBHEG_24725.
- CoA + 3-Oxostearoyl-CoA -> H+ + Acetyl-CoA + Palmitoyl-CoA in the cytosol. 3-ketoacyl-CoA thiolase (EC 2.3.1.9, 2.3.1.16), encoded by EGBHEG_13825 or EGBHEG_24725.

Genes: EGBHEG_13825, EGBHEG_24725

Subsystem: androstenedione degradation